A KEGG organism pathway
Organism: Aeromonas sp. CA23 (Prokaryotes > Bacteria > other Gammaproteobacteria > Aeromonas)
Projected from a reference pathway through KEGG orthologs, so not all of it need apply to this organism.
Only part of this genome's gene assignments is listed here.

## Reaction sequence 1 (genes listed for only part of it)
(1) D-Glucose 1-phosphate => dTDP-glucose. dTTP + D-Glucose 1-phosphate <=> Diphosphate + dTDP-glucose (R02328, EC 2.7.7.24). Catalysed by glucose-1-phosphate thymidylyltransferase: CK910_12495.
(2) dTDP-glucose => dTDP-4-oxo-6-deoxy-D-glucose. dTDP-glucose <=> dTDP-4-oxo-6-deoxy-D-glucose + H2O (R06513, EC 4.2.1.46). Catalysed by dTDP-glucose 4,6-dehydratase: rfbB (CK910_12485).
(3) dTDP-4-oxo-6-deoxy-D-glucose <=> dTDP-4-dehydro-beta-L-rhamnose (R06514, EC 5.1.3.13). Catalysed by dTDP-4-dehydrorhamnose 3,5-epimerase: rfbC (CK910_12500).
(4) dTDP-4-dehydro-beta-L-rhamnose => dTDP-L-rhamnose. Reaction R02777.

Name of this pathway: Polyketide sugar unit biosynthesis - Aeromonas sp. CA23
KEGG pathway aero00523
Class: Metabolism > Metabolism of terpenoids and polyketides

## Modules complete in this genome
- dTDP-L-Rha biosynthesis, Glc-1P => dTDP-L-Rha (M00793)
